Arginine and proline metabolism in Bacteroides ovatus
Subsystem of Bacteroides_ovatus_MODEL (pavan-kumar-s/community_modelling), a genome-scale metabolic model of Bacteroides ovatus. It holds 16 reactions and 19 genes.
The model file names no subsystems; reactions are grouped by the subsystem or pathway that their identifiers have in BiGG, VMH, KEGG or MetaCyc, so a group may be only a fragment of its pathway.

1. ATP:L-glutamate 5-phosphotransferase, EC 2.7.2.11
   ATP + L-Glutamate => ADP + L-Glutamyl 5-phosphate  (cytosol)
   Genes: Bacteroides_ovatus.CDS.945
   Rhea 14880, 14878; KEGG R00239; MetaNetX MNXR100277

2. L-glutamate-5-semialdehyde:NADP+ 5-oxidoreductase (phosphorylating), EC 1.2.1.41
   NADPH + H+ + L-Glutamyl 5-phosphate => NADP + Phosphate + L-Glutamate5-semialdehyde  (cytosol)
   Genes: Bacteroides_ovatus.CDS.944
   Rhea 19543, 19544; KEGG R03313; MetaNetX MNXR99896

3. L-glutamate 5-semialdehyde dehydratase (spontaneous)
   L-Glutamate5-semialdehyde => H2O + H+ + 1-Pyrroline-5-carboxylate  (cytosol)
   Rhea 28237; KEGG R03314; MetaNetX MNXR99897, MNXR139188

4. L-Proline:NADP+ 5-oxidoreductase, EC 1.5.1.2
   NADP + L-Proline <=> NADPH + 2 H+ + 1-Pyrroline-5-carboxylate  (cytosol)
   Genes: Bacteroides_ovatus.CDS.4944 and Bacteroides_ovatus.CDS.996
   Rhea 14111, 14107; KEGG R01251; MetaNetX MNXR102302, MNXR139030

5. L-Proline:NAD+ 5-oxidoreductase, EC 1.5.1.2
   NAD + L-Proline <=> NADH + 2 H+ + 1-Pyrroline-5-carboxylate  (cytosol)
   Genes: Bacteroides_ovatus.CDS.4944 and Bacteroides_ovatus.CDS.996
   Rhea 14108; KEGG R01248; MetaNetX MNXR139029, MNXR102303

6. Acetyl-CoA:L-glutamate N-acetyltransferase, EC 2.3.1.1
   Acetyl-CoA + L-Glutamate => CoA + H+ + N-Acetyl-L-glutamate  (cytosol)
   Genes: Bacteroides_ovatus.CDS.2780 and Bacteroides_ovatus.CDS.3055 and Bacteroides_ovatus.CDS.1765 and Bacteroides_ovatus.CDS.1142
   Rhea 24295; KEGG R00259; MetaNetX MNXR95259

7. carbamoyl-phosphate:N2-succinyl-L-ornithine carbamoyltransferase, EC 2.1.3.11
   H+ + Carbamoylphosphate + N2-Succinyl-L-ornithine => Phosphate + N-Succinyl-L-citrulline  (cytosol)
   Genes: Bacteroides_ovatus.CDS.943
   Rhea 25887; KEGG R08937; MetaNetX MNXR112428

8. 4-Guanidinobutanamide amidohydrolase, EC 3.5.1.4
   H2O + 4-Guanidinobutanamide => NH3 + 4-Guanidinobutanoate  (cytosol)
   Genes: Bacteroides_ovatus.CDS.2407
   Rhea 34376, 34378; KEGG R03180; MetaNetX MNXR95812

9. L-arginine carboxy-lyase (agmatine-forming), EC 4.1.1.19
   L-Arginine + H+ => CO2 + Agmatine  (cytosol)
   Genes: Bacteroides_ovatus.CDS.659
   Rhea 17644; KEGG R00566; MetaNetX MNXR95940

10. Agmatine iminohydrolase, EC 3.5.3.12
   H2O + Agmatine => NH3 + N-Carbamoylputrescine  (cytosol)
   Genes: Bacteroides_ovatus.CDS.2406
   Rhea 18040; KEGG R01416; MetaNetX MNXR95529

11. N-Carbamoylputrescine amidohydrolase, EC 3.5.1.53
   H2O + 2 H+ + N-Carbamoylputrescine => CO2 + NH3 + Putrescine  (cytosol)
   Genes: Bacteroides_ovatus.CDS.2407
   Rhea 22287, 22285; KEGG R01152; MetaNetX MNXR96800

12. carboxyspermidine:NADP+ oxidoreductase, EC 1.5.1.43, 1.5.1.-
   NADPH + H+ + Putrescine + L-Aspartate4-semialdehyde <=> H2O + NADP + (2S)-2-amino-5-[(3-aminopropyl)amino]pentanoate  (cytosol)
   Genes: Bacteroides_ovatus.CDS.1865
   Rhea 34114, 34113; KEGG R09079; MetaNetX MNXR96936

13. carboxyspermidine carboxy-lyase (spermidine-forming), EC 4.1.1.-, 4.1.1.96
   H+ + (2S)-2-amino-5-[(3-aminopropyl)amino]pentanoate => CO2 + Spermidine  (cytosol)
   Genes: Bacteroides_ovatus.CDS.2659
   Rhea 34096, 34102; KEGG R09081; MetaNetX MNXR96935

14. Spermidine acetyltransferase (N8), EC 2.3.1.57
   Acetyl-CoA + Spermidine => CoA + H+ + N8-Acetylspermidine  (cytosol)
   Genes: Bacteroides_ovatus.CDS.3161
   Rhea 28271; MetaNetX MNXR104492

15. L-Arginine amidinohydrolase, EC 3.5.3.1
   H2O + L-Arginine => Ornithine + Urea  (cytosol)
   Genes: Bacteroides_ovatus.CDS.1151 and Bacteroides_ovatus.CDS.3011 and Bacteroides_ovatus.CDS.5071
   Rhea 20572; KEGG R00551; MetaNetX MNXR95945

16. N-acetyl-L-glutamate-5-semialdehyde:NADP+ 5-oxidoreductase (phosphrylating), EC 1.2.1.38
   NADPH + H+ + n-acetylglutamyl-phosphate => NADP + Phosphate + 2-Acetamido-5-oxopentanoate  (cytosol)
   Genes: Bacteroides_ovatus.CDS.998
   Rhea 21591; KEGG R03443; MetaNetX MNXR95530